Lactobacillus reuteri strain CECT8605 (Tjmoutinho/Lactobacillus): Phenylalanine metabolism
Organism: Limosilactobacillus reuteri
3 reactions and 3 genes.
The model file names no subsystems; reactions are grouped by the subsystem or pathway that their identifiers have in BiGG, VMH, KEGG or MetaCyc, so a group may be only a fragment of its pathway.

1. 2-phenylacetamide amidohydrolase, EC 3.5.1.4
   H2O + H+ + 2-Phenylacetamide ⇌ NH3 + PACT  (cytosol)
   Genes: 1598_._288_._peg_._440

2. acetaldehyde:NAD+ oxidoreductase (CoA-acetylating), EC 1.2.1.10
   NAD + CoA + Acetaldehyde ⇌ NADH + Acetyl-CoA + H+  (cytosol)
   Genes: 1598_._288_._peg_._412

3. (S)-3-hydroxyacyl-CoA:NAD+ oxidoreductase, EC 1.1.1.157, 1.1.1.35
   NAD + 4 H+ + (3S)-3-Hydroxyadipyl-CoA ⇌ NADH + 3-Oxoadipyl-CoA  (cytosol)
   Genes: 1598_._288_._peg_._137 or 1598_._288_._peg_._137